Organism: Paraprevotella xylaniphila YIT 11841
Category: Metabolite Pathway / Metabolic
Propagated by homology from SMP0000905

Description
The synthesis of amino sugars and nucleotide sugars starts with the phosphorylation of N-Acetylmuramic acid (MurNac) through its transport from the periplasmic space to the cytoplasm. Once in the cytoplasm, MurNac and water undergo a reversible reaction through a N-acetylmuramic acid 6-phosphate etherase, producing a D-lactic acid and N-Acetyl-D-Glucosamine 6-phosphate. This latter compound can also be introduced into the cytoplasm through a phosphorylating PTS permase in the inner membrane that allows for the transport of N-Acetyl-D-glucosamine from the periplasmic space. N-Acetyl-D-Glucosamine 6-phosphate can also be obtained from chitin dependent reactions. Chitin is hydrated through a bifunctional chitinase to produce chitobiose. This in turn gets hydrated by a beta-hexosaminidase to produce N-acetyl-D-glucosamine. The latter undergoes an atp dependent phosphorylation leading to the production of N-Acetyl-D-Glucosamine 6-phosphate. N-Acetyl-D-Glucosamine 6-phosphate is then be deacetylated in order to produce Glucosamine 6-phosphate through a N-acetylglucosamine-6-phosphate deacetylase. This compound can either be isomerized or deaminated into Beta-D-fructofuranose 6-phosphate through a glucosamine-fructose-6-phosphate aminotransferase and a glucosamine-6-phosphate deaminase respectively. Glucosamine 6-phosphate undergoes a reversible reaction to glucosamine 1 phosphate through a phosphoglucosamine mutase. This compound is then acetylated through a bifunctional protein glmU to produce a N-Acetyl glucosamine 1-phosphate. N-Acetyl glucosamine 1-phosphate enters the nucleotide sugar synthesis by reacting with UTP and hydrogen ion through a bifunctional protein glmU releasing pyrophosphate and a Uridine diphosphate-N-acetylglucosamine.This compound can either be isomerized into a UDP-N-acetyl-D-mannosamine or undergo a reaction with phosphoenolpyruvic acid through UDP-N-acetylglucosamine 1-carboxyvinyltransferase releasing a phosphate and a UDP-N-Acetyl-alpha-D-glucosamine-enolpyruvate. UDP-N-acetyl-D-mannosamine undergoes a NAD dependent dehydrogenation through a UDP-N-acetyl-D-mannosamine dehydrogenase, releasing NADH, a hydrogen ion and a UDP-N-Acetyl-alpha-D-mannosaminuronate, This compound is then used in the production of enterobacterial common antigens. UDP-N-Acetyl-alpha-D-glucosamine-enolpyruvate is reduced through a NADPH dependent UDP-N-acetylenolpyruvoylglucosamine reductase, releasing a NADP and a UDP-N-acetyl-alpha-D-muramate. The latter is also involved in the D-glutamine and D-glutamate metabolism.

Pathway: Amino Sugar and Nucleotide Sugar Metabolism I (SMP0428394)